Bifidobacterium shunt in an organism or community that the file does not name
Subsystem of C_comes_ATCC27758 (cumbof/muODE), a genome-scale metabolic model of an organism or community that the file does not name. It holds 57 reactions and 9 genes.

1. ATP:D-glucose 6-phosphotransferase (rxn00216_c0), EC 2.7.1.1, 2.7.1.2
   D-Glucose + ATP => H+ + ADP + D-glucose-6-phosphate  (cytosol)
   Genes: NZ_DS499516_1_218
   KEGG R00299; MetaNetX MNXR100612

2. D-glucose-6-phosphate aldose-ketose-isomerase (rxn00558_c0), EC 5.3.1.9
   D-glucose-6-phosphate <=> D-fructose-6-phosphate  (cytosol)
   Genes: NZ_DS499525_1_10
   KEGG R00771; MetaNetX MNXR106678

3. sedoheptulose-7-phosphate:D-glyceraldehyde-3-phosphate glyceronetransferase (rxn01333_c0), EC 2.2.1.2
   Glyceraldehyde3-phosphate + Sedoheptulose7-phosphate <=> D-fructose-6-phosphate + D-Erythrose4-phosphate  (cytosol)
   Genes: NZ_DS499516_1_203
   KEGG R08575; MetaNetX MNXR112107

4. beta-D-Glucose 6-phosphate ketol-isomerase (rxn02380_c0), EC 5.3.1.9
   beta-D-Glucose 6-phosphate <=> D-fructose-6-phosphate  (cytosol)
   Genes: NZ_DS499525_1_10

5. alpha-D-Glucose 6-phosphate ketol-isomerase (rxn01977_c0), EC 5.3.1.9
   D-glucose-6-phosphate <=> beta-D-Glucose 6-phosphate  (cytosol)
   Genes: NZ_DS499525_1_10

6. ATP:acetate phosphotransferase (rxn00225_c0), EC 2.7.2.1
   ATP + Acetate <=> ADP + Acetylphosphate  (cytosol)
   Genes: NZ_DS499513_1_65
   KEGG R00315; MetaNetX MNXR95269

7. 2-phospho-D-glycerate hydro-lyase (phosphoenolpyruvate-forming) (rxn00459_c0), EC 4.2.1.11
   2-Phospho-D-glycerate <=> H2O + Phosphoenolpyruvate  (cytosol)
   KEGG R00658; MetaNetX MNXR97932

8. ATP:pyruvate 2-O-phosphotransferase (rxn00148_c0), EC 2.7.1.40
   H+ + ADP + Phosphoenolpyruvate => Pyruvate + ATP  (cytosol)
   Genes: NZ_DS499550_1_116
   KEGG R00200; MetaNetX MNXR103371

9. GTP:pyruvate 2-O-phosphotransferase (rxn00304_c0), EC 2.7.1.40
   H+ + Phosphoenolpyruvate + GDP => Pyruvate + GTP  (cytosol)
   Genes: NZ_DS499550_1_116
   KEGG R00430; MetaNetX MNXR100460

10. CTP:pyruvate 2-O-phosphotransferase (rxn00411_c0), EC 2.7.1.40
   H+ + Phosphoenolpyruvate + CDP => Pyruvate + CTP  (cytosol)
   Genes: NZ_DS499550_1_116
   KEGG R00572; MetaNetX MNXR103373

11. UTP:pyruvate 2-O-phosphotransferase (rxn00460_c0), EC 2.7.1.40
   H+ + UDP + Phosphoenolpyruvate => Pyruvate + UTP  (cytosol)
   Genes: NZ_DS499550_1_116
   KEGG R00659; MetaNetX MNXR103372

12. ITP:pyruvate 2-O-phosphotransferase (rxn00517_c0), EC 2.7.1.40
   H+ + Phosphoenolpyruvate + IDP => Pyruvate + ITP  (cytosol)
   Genes: NZ_DS499550_1_116
   KEGG R00724; MetaNetX MNXR103374

13. ITP:D-glucose 6-phosphotransferase (rxn00518_c0), EC 2.7.1.1, 2.7.1.2
   D-Glucose + ITP => H+ + D-glucose-6-phosphate + IDP  (cytosol)
   Genes: NZ_DS499516_1_218
   KEGG R00725; MetaNetX MNXR105324

14. ITP:D-fructose 6-phosphotransferase (rxn00635_c0), EC 2.7.1.1, 2.7.1.2
   ITP + D-Fructose => H+ + IDP + D-fructose-6-phosphate  (cytosol)
   Genes: NZ_DS499516_1_218
   KEGG R00876; MetaNetX MNXR106729

15. ITP:D-mannose 6-phosphotransferase (rxn00976_c0), EC 2.7.1.1, 2.7.1.2
   ITP + D-Mannose => H+ + IDP + D-mannose-6-phosphate  (cytosol)
   Genes: NZ_DS499516_1_218
   KEGG R01327; MetaNetX MNXR105328

16. ITP:D-glucosamine 6-phosphotransferase (rxn01442_c0), EC 2.7.1.1, 2.7.1.2
   ITP + GLUM => H+ + IDP + D-Glucosamine phosphate  (cytosol)
   Genes: NZ_DS499516_1_218
   KEGG R01964; MetaNetX MNXR105330

17. ITP:D-hexose 6-phosphotransferase (rxn02043_c0), EC 2.7.1.1, 2.7.1.2
   ITP + D-Hexose => IDP + D-Hexose 6-phosphate  (cytosol)
   Genes: NZ_DS499516_1_218
   KEGG R02849; MetaNetX MNXR107774

18. ITP:D-hexose 6-phosphotransferase (rxn02059_c0), EC 2.7.1.1, 2.7.1.2
   ITP + Sorbitol => H+ + IDP + Sorbitol 6-phosphate  (cytosol)
   Genes: NZ_DS499516_1_218
   KEGG R02867; MetaNetX MNXR107788

19. ITP:D-glucose 6-phosphotransferase (rxn15058_c0), EC 2.7.1.1, 2.7.1.2
   ITP + ALPHA-D-GLUCOSE => H+ + IDP + 6-O-phosphonato-alpha-D-glucopyranose  (cytosol)
   Genes: NZ_DS499516_1_218

20. alpha-D-Glucose 6-phosphate ketol-isomerase (rxn15364_c0), EC 5.3.1.9
   6-O-phosphonato-alpha-D-glucopyranose <=> 6-O-phosphonato-beta-D-fructofuranose  (cytosol)
   Genes: NZ_DS499525_1_10

21. ITP:D-glucose 6-phosphotransferase (rxn15059_c0), EC 2.7.1.1, 2.7.1.2
   beta-D-Glucose + ITP => H+ + IDP + beta-D-Glucose 6-phosphate  (cytosol)
   Genes: NZ_DS499516_1_218

22. ITP:D-fructose 6-phosphotransferase (rxn15084_c0), EC 2.7.1.1, 2.7.1.2
   ITP + D-Fructose => H+ + IDP + 6-O-phosphonato-beta-D-fructofuranose  (cytosol)
   Genes: NZ_DS499516_1_218

23. ITP:D-mannose 6-phosphotransferase (rxn15175_c0), EC 2.7.1.1, 2.7.1.2
   ITP + ALPHA-D-MANNOSE => H+ + IDP + D-mannose-6-phosphate  (cytosol)
   Genes: NZ_DS499516_1_218

24. ITP:D-mannose 6-phosphotransferase (rxn15176_c0), EC 2.7.1.1, 2.7.1.2
   ITP + beta-D-Mannose => H+ + IDP + D-mannose-6-phosphate  (cytosol)
   Genes: NZ_DS499516_1_218

25. ITP:D-glucosamine 6-phosphotransferase (rxn15287_c0), EC 2.7.1.1, 2.7.1.2
   ITP + beta-D-Glucosamine => H+ + IDP + D-Glucosamine phosphate  (cytosol)
   Genes: NZ_DS499516_1_218

26. dATP:pyruvate 2-O-phosphotransferase (rxn00840_c0), EC 2.7.1.40
   H+ + Phosphoenolpyruvate + dADP => Pyruvate + dATP  (cytosol)
   Genes: NZ_DS499550_1_116
   KEGG R01138; MetaNetX MNXR97145

27. dATP:D-glucose 6-phosphotransferase (rxn00841_c0), EC 2.7.1.1, 2.7.1.2
   D-Glucose + dATP => H+ + D-glucose-6-phosphate + dADP  (cytosol)
   Genes: NZ_DS499516_1_218
   KEGG R01139; MetaNetX MNXR105325

28. dATP:D-fructose 6-phosphotransferase (rxn00842_c0), EC 2.7.1.1, 2.7.1.2
   D-Fructose + dATP => H+ + D-fructose-6-phosphate + dADP  (cytosol)
   Genes: NZ_DS499516_1_218
   KEGG R01140; MetaNetX MNXR106836

29. dATP:D-mannose 6-phosphotransferase (rxn00978_c0), EC 2.7.1.1, 2.7.1.2
   dATP + D-Mannose => H+ + D-mannose-6-phosphate + dADP  (cytosol)
   Genes: NZ_DS499516_1_218
   KEGG R01330; MetaNetX MNXR105329

30. dATP:D-glucosamine 6-phosphotransferase (rxn01443_c0), EC 2.7.1.1, 2.7.1.2
   dATP + GLUM => H+ + D-Glucosamine phosphate + dADP  (cytosol)
   Genes: NZ_DS499516_1_218
   KEGG R01965; MetaNetX MNXR105331

31. dATP:D-hexose 6-phosphotransferase (rxn02044_c0), EC 2.7.1.1, 2.7.1.2
   dATP + D-Hexose => dADP + D-Hexose 6-phosphate  (cytosol)
   Genes: NZ_DS499516_1_218
   KEGG R02850; MetaNetX MNXR107775

32. dATP:D-hexose 6-phosphotransferase (rxn02060_c0), EC 2.7.1.1, 2.7.1.2
   dATP + Sorbitol => H+ + dADP + Sorbitol 6-phosphate  (cytosol)
   Genes: NZ_DS499516_1_218
   KEGG R02868; MetaNetX MNXR107789

33. dATP:D-glucose 6-phosphotransferase (rxn15148_c0), EC 2.7.1.1, 2.7.1.2
   dATP + ALPHA-D-GLUCOSE => H+ + dADP + 6-O-phosphonato-alpha-D-glucopyranose  (cytosol)
   Genes: NZ_DS499516_1_218

34. dATP:D-glucose 6-phosphotransferase (rxn15149_c0), EC 2.7.1.1, 2.7.1.2
   beta-D-Glucose + dATP => H+ + dADP + beta-D-Glucose 6-phosphate  (cytosol)
   Genes: NZ_DS499516_1_218

35. dATP:D-fructose 6-phosphotransferase (rxn15150_c0), EC 2.7.1.1, 2.7.1.2
   D-Fructose + dATP => H+ + dADP + 6-O-phosphonato-beta-D-fructofuranose  (cytosol)
   Genes: NZ_DS499516_1_218

36. dATP:D-mannose 6-phosphotransferase (rxn15180_c0), EC 2.7.1.1, 2.7.1.2
   dATP + ALPHA-D-MANNOSE => H+ + D-mannose-6-phosphate + dADP  (cytosol)
   Genes: NZ_DS499516_1_218

37. dATP:D-mannose 6-phosphotransferase (rxn15181_c0), EC 2.7.1.1, 2.7.1.2
   dATP + beta-D-Mannose => H+ + D-mannose-6-phosphate + dADP  (cytosol)
   Genes: NZ_DS499516_1_218

38. dATP:D-glucosamine 6-phosphotransferase (rxn15288_c0), EC 2.7.1.1, 2.7.1.2
   dATP + beta-D-Glucosamine => H+ + D-Glucosamine phosphate + dADP  (cytosol)
   Genes: NZ_DS499516_1_218

39. dGTP:pyruvate 2-O-phosphotransferase (rxn01354_c0), EC 2.7.1.40
   H+ + Phosphoenolpyruvate + dGDP => Pyruvate + dGTP  (cytosol)
   Genes: NZ_DS499550_1_116
   KEGG R01858; MetaNetX MNXR95613

40. NTP:pyruvate O2-phosphotransferase (rxn01667_c0), EC 2.7.1.40
   H+ + Phosphoenolpyruvate + NDP => Pyruvate + NTP  (cytosol)
   Genes: NZ_DS499550_1_116
   KEGG R02320; MetaNetX MNXR107441

41. ATP:D-fructose 6-phosphotransferase (rxn00547_c0), EC 2.7.1.1, 2.7.1.2
   ATP + D-Fructose => H+ + ADP + D-fructose-6-phosphate  (cytosol)
   Genes: NZ_DS499516_1_218
   KEGG R00760; MetaNetX MNXR106668

42. D-Glyceraldehyde-3-phosphate:NAD+ oxidoreductase(phosphorylating) (rxn00781_c0), EC 1.2.1.12
   Phosphate + NAD + Glyceraldehyde3-phosphate <=> H+ + NADH + 1,3-Bisphospho-D-glycerate  (cytosol)
   Genes: NZ_DS499537_1_16
   KEGG R01061; MetaNetX MNXR100040

43. ATP:3-phospho-D-glycerate 1-phosphotransferase (rxn01100_c0), EC 2.7.2.3
   ATP + 3-Phosphoglycerate <=> ADP + 1,3-Bisphospho-D-glycerate  (cytosol)
   Genes: NZ_DS499549_1_99
   KEGG R01512; MetaNetX MNXR102538

44. ATP:D-mannose 6-phosphotransferase (rxn00975_c0), EC 2.7.1.1, 2.7.1.2
   ATP + D-Mannose => H+ + ADP + D-mannose-6-phosphate  (cytosol)
   Genes: NZ_DS499516_1_218
   KEGG R01326; MetaNetX MNXR95795

45. ATP:propanoate phosphotransferase (rxn00985_c0), EC 2.7.2.15, 2.7.2.1
   ATP + Propionate <=> ADP + Propionyl phosphate  (cytosol)
   Genes: NZ_DS499513_1_65
   KEGG R01353; MetaNetX MNXR106946

46. 2-Phospho-D-glycerate 2,3-phosphomutase (rxn01106_c0), EC 5.4.2.12
   2-Phospho-D-glycerate <=> 3-Phosphoglycerate  (cytosol)
   Genes: NZ_DS499527_1_10 or NZ_DS499549_1_97
   KEGG R01518; MetaNetX MNXR102547

47. ATP:beta-D-glucose 6-phosphotransferase (rxn01169_c0), EC 2.7.1.1, 2.7.1.2
   beta-D-Glucose + ATP => H+ + ADP + beta-D-Glucose 6-phosphate  (cytosol)
   Genes: NZ_DS499516_1_218
   KEGG R01600; MetaNetX MNXR107081

48. ATP:D-glucosamine 6-phosphotransferase (rxn01439_c0), EC 2.7.1.1, 2.7.1.2
   ATP + GLUM => H+ + ADP + D-Glucosamine phosphate  (cytosol)
   Genes: NZ_DS499516_1_218
   KEGG R01961; MetaNetX MNXR100613

49. ATP:D-hexose 6-phosphotransferase (rxn02042_c0), EC 2.7.1.1, 2.7.1.2
   ATP + D-Hexose => ADP + D-Hexose 6-phosphate  (cytosol)
   Genes: NZ_DS499516_1_218
   KEGG R02848; MetaNetX MNXR107773

50. ATP:D-hexose 6-phosphotransferase (rxn02057_c0), EC 2.7.1.1, 2.7.1.2
   ATP + Sorbitol => H+ + ADP + Sorbitol 6-phosphate  (cytosol)
   Genes: NZ_DS499516_1_218
   KEGG R02865; MetaNetX MNXR107786

51. 3-Phospho-D-erythronate hydro-lyase (rxn02936_c0), EC 4.2.1.11
   3-Phospho-D-erythronate <=> H2O + Phosphoenol-4-deoxy-3-tetrulosonate  (cytosol)
   KEGG R04206; MetaNetX MNXR108733

52. ATP:D-fructose 6-phosphotransferase (rxn15081_c0), EC 2.7.1.1, 2.7.1.2
   ATP + D-Fructose => H+ + ADP + 6-O-phosphonato-beta-D-fructofuranose  (cytosol)
   Genes: NZ_DS499516_1_218

53. ATP:D-mannose 6-phosphotransferase (rxn15173_c0), EC 2.7.1.1, 2.7.1.2
   ATP + ALPHA-D-MANNOSE => H+ + ADP + D-mannose-6-phosphate  (cytosol)
   Genes: NZ_DS499516_1_218

54. ATP:D-mannose 6-phosphotransferase (rxn15174_c0), EC 2.7.1.1, 2.7.1.2
   ATP + beta-D-Mannose => H+ + ADP + D-mannose-6-phosphate  (cytosol)
   Genes: NZ_DS499516_1_218

55. ATP:alpha-D-glucose 6-phosphotransferase (rxn15249_c0), EC 2.7.1.1, 2.7.1.2
   ATP + ALPHA-D-GLUCOSE => H+ + ADP + 6-O-phosphonato-alpha-D-glucopyranose  (cytosol)
   Genes: NZ_DS499516_1_218

56. ATP:D-glucosamine 6-phosphotransferase (rxn15284_c0), EC 2.7.1.1, 2.7.1.2
   ATP + beta-D-Glucosamine => H+ + ADP + D-Glucosamine phosphate  (cytosol)
   Genes: NZ_DS499516_1_218

57. ATP:D-fructose 6-phosphotransferase (rxn15435_c0), EC 2.7.1.1, 2.7.1.2
   ATP + FRUCTOSE => H+ + ADP + 6-O-phosphonato-beta-D-fructofuranose  (cytosol)
   Genes: NZ_DS499516_1_218

Genes: NZ_DS499550_1_116, NZ_DS499516_1_218, NZ_DS499513_1_65, NZ_DS499525_1_10, NZ_DS499537_1_16, NZ_DS499549_1_99, NZ_DS499527_1_10, NZ_DS499549_1_97, NZ_DS499516_1_203